E. coli iJR904 (bioasp/meneco-pp), a genome-scale metabolic model of an organism or community that the file does not name: subsystems with one or two reactions
The model file names no subsystems; reactions are grouped by the subsystem or pathway that their identifiers have in BiGG, VMH, KEGG or MetaCyc, so a group may be only a fragment of its pathway.

1. 3-oxoadipyl-CoA thiolase, EC 2.3.1.16, 2.3.1.174
   Coenzyme A + 3-Oxoadipyl-CoA -> Succinyl-CoA + Acetyl-CoA  (cytosol)
Subsystem: Benzoate degradation

1. Aconitate isomerase (spontaneous), EC 5.3.3.7
   acon-T <-> acon-C  (cytosol)
2. Trans-aconitate methyltransferase, EC 2.1.1.144
   acon-T + S-Adenosyl-L-methionine -> E-3-carboxy-2-pentenedioate 6-methyl ester + S-Adenosyl-L-homocysteine  (cytosol)
Subsystem: Alternate Carbon

1. ATP maintenance requirement, EC 3.6.1.15, 3.6.1.3, 3.6.1.5
   ATP C10H12N5O13P3 + H2O -> ADP C10H12N5O10P2 + H+ + Phosphate  (cytosol)
2. Nucleoside-triphosphatase (ATP), EC 3.6.1.15, 3.6.1.3, 3.6.1.5
   ATP C10H12N5O13P3 + H2O -> ADP C10H12N5O10P2 + H+ + Phosphate  (cytosol)
Subsystem: Biomass and maintenance functions

1. Betaine-aldehyde dehydrogenase, EC 1.2.1.8
   Betaine aldehyde + H2O + Nicotinamide adenine dinucleotide phosphate -> 2 H+ + Nicotinamide adenine dinucleotide phosphate - reduced + Glycine betaine  (cytosol)
Subsystem: Alternate Carbon and Nitrogen source, Amines and Polyamines Metabolism

1. Catalase, EC 1.11.1.21, 1.11.1.6
   2 Hydrogen peroxide -> 2 H2O + O2  (cytosol)
2. Superoxide dismutase, EC 1.15.1.1
   2 H+ + 2 Superoxide anion -> Hydrogen peroxide + O2  (cytosol)
Subsystem: ROS Detoxification

1. Choline dehydrogenase, EC 1.1.1, 1.1.1.1
   Choline C5H14NO + Nicotinamide adenine dinucleotide -> Betaine aldehyde + H+ + Nicotinamide adenine dinucleotide - reduced  (cytosol)
Subsystem: Other Amino Acid Metabolism

1. Cyanide sulfurtransferase, EC 2.8.1.1
   Hydrogen cyanide + Thiosulfate -> Sulfite + Thiocyanate + H+  (cytosol)
Subsystem: Sulfite metabolism

1. Flavodoxin reductase (NADPH)
   2 Flavodoxin semi oxidized + Nicotinamide adenine dinucleotide phosphate - reduced -> Nicotinamide adenine dinucleotide phosphate + H+ + 2 Flavodoxin reduced  (cytosol)
Subsystem: Iron uptake and metabolism

1. HCO3 equilibration reaction, EC 4.2.1.1
   CO2 + H2O <-> H+ + Bicarbonate  (cytosol)
Subsystem: Butanoate metabolism

1. ICHORSi
   Chorismate -> Isochorismate  (cytosol)
Subsystem: Ubiquinone and other terpenoid-quinone biosynthesis

1. PPK2r
   ATP C10H12N5O13P3 + Diphosphate <-> ADP C10H12N5O10P2 + Inorganic triphosphate  (cytosol)
2. PPKr
   ATP C10H12N5O13P3 + Phosphate <-> ADP C10H12N5O10P2 + Diphosphate  (cytosol)
Subsystem: Respiration

1. Selenophosphate synthase, EC 2.7.9.3
   ATP C10H12N5O13P3 + H2O + Selenide -> Selenophosphate + Phosphate + AMP C10H12N5O7P  (cytosol)
Subsystem: Selenoamino acid metabolism

1. SULRi
   5 H+ + 3 Nicotinamide adenine dinucleotide phosphate - reduced + Sulfite -> Hydrogen sulfide + 3 Nicotinamide adenine dinucleotide phosphate + 3 H2O  (cytosol)
Subsystem: Sulfur metabolism

1. Hydrogen peroxide reductase (thioredoxin), EC 1.11.1.15, 1.11.1.16
   Hydrogen peroxide + Reduced thioredoxin -> 2 H2O + Oxidized thioredoxin  (cytosol)
Subsystem: Cofactor and Prosthetic Group Metabolism

1. THRA2i
   athr-L -> Acetaldehyde + Glycine  (cytosol)
2. THRAi
   thr-L -> Acetaldehyde + Glycine  (cytosol)
Subsystem: Glycine, serine, alanine, and threonine metabolism

1. Uricase, EC 1.7.3.3
   2 H2O + O2 + Urate C5H4N4O3 -> CO2 + Hydrogen peroxide + Allantoin  (cytosol)
Subsystem: Nucleotides and nucleic acids